One subsystem of Chlamydia_trachomatis_D/UW-3/CX_SEED_model (yw595/SEED), a genome-scale metabolic model of Chlamydia trachomatis: 4 reactions and 3 genes.
The model file names no subsystems; reactions are grouped by the subsystem or pathway that their identifiers have in BiGG, VMH, KEGG or MetaCyc, so a group may be only a fragment of its pathway.

1. L-Serine hydro-lyase (adding indoleglycerol-phosphate), EC 4.2.1.20
   L-Serine + Indoleglycerol phosphate ⇌ H2O + L-Tryptophan + Glyceraldehyde3-phosphate  (cytosol)
   Genes: peg.171 and peg.172

2. L-Serine hydro-lyase (adding indoleglycerol-phosphate), EC 4.2.1.122, 4.2.1.20
   L-Serine + indol ⇌ H2O + L-Tryptophan  (cytosol)
   Genes: peg.171 and peg.172

3. (1S,2R)-1-C-(indol-3-yl)glycerol 3-phosphate, EC 4.2.1.20
   Indoleglycerol phosphate ⇌ Glyceraldehyde3-phosphate + indol  (cytosol)
   Genes: peg.171 and peg.172

4. N-(5-Phospho-beta-D-ribosyl)anthranilate ketol-isomerase, EC 5.3.1.24
   N-5-phosphoribosyl-anthranilate ⇌ 1-(2-carboxyphenylamino)-1-deoxyribulose 5-phosphate  (cytosol)
   Genes: peg.332

Genes: peg.171, peg.172, peg.332

Subsystem: Tryptophan synthesis